Tyrosine metabolism in Enterobacter roggenkampii
Subsystem of 1812935.7 (emmamglass/ProbioticsAndWomensHealth), a genome-scale metabolic model of Enterobacter roggenkampii. It holds 23 reactions and 25 genes.
The model file names no subsystems; reactions are grouped by the subsystem or pathway that their identifiers have in BiGG, VMH, KEGG or MetaCyc, so a group may be only a fragment of its pathway.
Identifiers like bpt:Bpet2634 are KEGG genes, often of other species, which seem to stand in for this genome's matching genes.

reaction | equation | compartment | EC | gene rule | PMID
rxn02883 | 2-Oxohept-3-enedioate + H2O ⇌ 2,4-Dihydroxyhept-2-enedioate | cytosol | 4.2.1.- | bpt:Bpet2634 or ern:BFV67_02830 | -
2,4-dihydroxyhept-2-enedioate hydro-lyase | 2-Hydroxyhepta-2,4-dienedioate + H2O ⇌ 2,4-Dihydroxyhept-2-enedioate | cytosol | 4.2.1.- | bpt:Bpet2634 or ern:BFV67_02830 | -
rxn01203 | Pyruvate + 4-Oxobutanoate ⇌ 2,4-Dihydroxyhept-2-enedioate | cytosol | 4.1.2.- | ern:BFV67_02825 | -
3-Fumarylpyruvate Fumarylhydrolase | 3-Fumarylpyruvate + H2O → Pyruvate + H+ + Fumarate | cytosol | 3.7.1.-, 3.7.1.20, 3.7.1.5 | gao:A2G06_03065 or pcaf:DSC91_007206 | -
3-Hydroxyphenylacetate,NADH:oxygen oxidoreductase (3-hydroxylating) | 3-Hydroxyphenylacetate + NADH + O2 + H+ → Homoprotocatechuate + H2O + NAD | cytosol | 1.14.13.3, 1.14.14.9 | ern:BFV67_02805 or eec:EcWSU1_00548 | -
3,4-Dihydroxyphenylacetate:oxygen 2,3-oxidoreductase (decyclizing) | O2 + Homoprotocatechuate → 5-Carboxymethyl-2-hydroxymuconic semialdehyde + H+ | cytosol | 1.13.11.15 | ern:BFV67_02840 | -
5-carboxymethyl-2-hydroxymuconic-semialdehyde:NAD+ oxidoreductase | H2O + NAD + 5-Carboxymethyl-2-hydroxymuconic semialdehyde ⇌ NADH + 2 H+ + 5-Carboxymethyl-2-hydroxymuconate | cytosol | 1.1.1.312, 1.2.1.45, 1.2.1.60 | ern:BFV67_02845 | -
5-Carboxymethyl-2-Hydroxymuconate Delta2,Delta4-2-Oxo,Delta3-Isomerase | 5-Carboxymethyl-2-hydroxymuconate ⇌ 5-Carboxy-2-oxohept-3-enedioate | cytosol | 5.3.3.10 | ern:BFV67_02835 | -
5-Oxopent-3-ene-1,2,5-tricarboxylate carboxy-lyase | H+ + 5-Carboxy-2-oxohept-3-enedioate → CO2 + 2-Hydroxyhepta-2,4-dienedioate | cytosol | 4.1.1.68 | ern:BFV67_02850 | -
rxn02885 | 2-Oxohept-3-enedioate ⇌ 2-Hydroxyhepta-2,4-dienedioate | cytosol | 5.3.2.M1, 5.3.3.- | ern:BFV67_02850 | -
3,4-Dihydroxy-L-Phenylalanine:Oxygen 4,5-Oxidoreductase (Recyclizing) | L-Dopa + O2 → 4-(L-Alanin-3-yl)-2-hydroxy-cis,cis-muconate 6-semialdehyde + H+ | cytosol | 1.13.11.-, 1.13.11.29 | mtv:RVBD_0781 or ern:BFV67_18685 | -
Adrenaline Oxidase | L-Adrenaline + H2O + O2 → H2O2 + Methanamine + 3,4-Dihydroxymandelaldehyde | cytosol | 1.4.3.4 | pdr:H681_20780 | -
3,4-Dihydroxyphenylglycolaldehyde Reductase | 3,4-Dihydroxymandelaldehyde + NADH + H+ ⇌ 3,4-Dihydroxyphenylethyleneglycol + NAD | cytosol | 1.1.1.1 | gfe:Gferi_05060 or reh:H16_B0517 or ern:BFV67_11150 or hya:HY04AAS1_1631 or trb:HB776_05105 or ern:BFV67_12530 or acac:EYQ97_13520 or reh:H16_B1699 or ern:BFV67_10290 | -
Normetanephrine Oxidase | L-Normetanephrine + H2O + O2 → 3-Methoxy-4-hydroxyphenylglycolaldehyde + NH3 + H2O2 | cytosol | 1.4.3.4 | pdr:H681_20780 | -
Metanephrine Oxidase | L-Metanephrine + H2O + O2 → H2O2 + Methanamine + 3-Methoxy-4-hydroxyphenylglycolaldehyde | cytosol | 1.4.3.4 | pdr:H681_20780 | -
3-Methoxytyramine:Oxygen Oxidoreductase (Deaminating) (Copper-Containing) | 3-Methoxytyramine + H2O + O2 → 3-Methoxy-4-hydroxyphenylacetaldehyde + NH3 + H2O2 | cytosol | 1.4.3.4 | pdr:H681_20780 | -
Noradrenaline Oxidase | Arterenol + H2O + O2 → NH3 + H2O2 + 3,4-Dihydroxymandelaldehyde | cytosol | 1.4.3.4 | pdr:H681_20780 | -
L Tyrosine Carboxy Lyase Tyramine Forming | H+ + L-Tyrosine → CO2 + Tyramine | cytosol | 4.1.1.25, 4.1.1.28 | mag:amb2852 | -
Tyramine:oxygen oxidoreductase(deaminating)(flavin-containing) | Tyramine + H2O + O2 → 4-Hydroxyphenylacetaldehyde + NH3 + H2O2 | cytosol | 1.4.3.21, 1.4.3.4, 1.4.3.6 | pdr:H681_20780 or ern:BFV67_09815 | -
3,4-Dihydroxy-L-Phenylalanine Carboxy-Lyase | H+ + L-Dopa → Dopamine + CO2 | cytosol | 4.1.1.25, 4.1.1.28 | mag:amb2852 | -
4-(2-Aminoethyl)-1,2-benzenediol:oxygen | Dopamine + H2O + O2 → Protocatechuatealdehyde + NH3 + H2O2 | cytosol | 1.4.3.21, 1.4.3.4, 1.4.3.6 | pdr:H681_20780 or ern:BFV67_09815 | -
4-Hydroxyphenylpyruvate:oxygen oxidoreductase (decarboxylating) | 2 p-hydroxyphenylpyruvate + O2 → 2 4-Hydroxyphenylacetate + 2 CO2 | cytosol | 1.2.3.13 | - | -
4-hydroxyphenylacetate,NADH:oxygen oxidoreductase (3-hydroxylating) | 4-Hydroxyphenylacetate + NADH + O2 + H+ → Homoprotocatechuate + H2O + NAD | cytosol | 1.14.13.3, 1.14.14.9 | ern:BFV67_02805 or eec:EcWSU1_00548 | -

Genes: bpt:Bpet2634, ern:BFV67_02830, gfe:Gferi_05060, reh:H16_B0517, ern:BFV67_11150, hya:HY04AAS1_1631, trb:HB776_05105, ern:BFV67_12530, acac:EYQ97_13520, reh:H16_B1699, ern:BFV67_10290, gao:A2G06_03065, pcaf:DSC91_007206, ern:BFV67_02835, ern:BFV67_02825, ern:BFV67_02805, eec:EcWSU1_00548, mtv:RVBD_0781, ern:BFV67_18685, ern:BFV67_02850, ern:BFV67_02840, pdr:H681_20780, ern:BFV67_09815, ern:BFV67_02845, mag:amb2852